Ubiquinone and other terpenoid-quinone biosynthesis in Ligilactobacillus salivarius
Subsystem of Ligilactobacillus_salivarius_MAG_01_testmultiplegenomes (TheMEMOLab/SalmonMicrobialGenomeAtlas_SMGA), a genome-scale metabolic model of Ligilactobacillus salivarius. It holds 16 reactions and 2 genes.

- 2-Demethylmenaquinone 8 + S-Adenosyl-L-methionine → S-Adenosyl-L-homocysteine + H+ + Menaquinone 8 in the cytosol. S-adenosylmethione:2-demthylmenaquinone methyltransferase (menaquinone 8), no gene assigned.
- 4-hydroxybenzoate + all-trans-Octaprenyl diphosphate → 3-Octaprenyl-4-hydroxybenzoate + Diphosphate in the cytosol. Hydroxybenzoate octaprenyltransferase (EC 2.5.1.39), no gene assigned.
- 3-Octaprenyl-4-hydroxybenzoate + H+ → 2-Octaprenylphenol + CO2 in the cytosol. Octaprenyl-hydroxybenzoate decarboxylase (EC 4.1.1.98), no gene assigned.
- 2-Octaprenylphenol + 2 ATP + 3 H2O + NAD+ → 2-Octaprenyl-6-hydroxyphenol + 2 ADP + 3 H+ + NADH + 2 phosphate in the cytosol. 2-Octaprenylphenol hydroxylase (anaerobic), no gene assigned.
- 2-Octaprenyl-6-hydroxyphenol + S-Adenosyl-L-methionine → 2-Octaprenyl-6-methoxyphenol + S-Adenosyl-L-homocysteine + H+ in the cytosol. 2-octaprenyl-6-hydroxyphenol methylase (EC 2.1.1.222), no gene assigned.
- 2-Octaprenyl-6-methoxyphenol + 2 ATP + 3 H2O + NAD+ → 2-Octaprenyl-6-methoxy-1,4-benzoquinol + 2 ADP + 3 H+ + NADH + 2 phosphate in the cytosol. 2-octaprenyl-6-methoxyphenol hydroxylase (anaerobic), no gene assigned.
- 2-Octaprenyl-6-methoxy-1,4-benzoquinol + S-Adenosyl-L-methionine → 2-Octaprenyl-3-methyl-6-methoxy- 1,4-benzoquinol + S-Adenosyl-L-homocysteine + H+ in the cytosol. 2-Octaprenyl-6-methoxy-benzoquinol methylase (EC 2.1.1.201), no gene assigned.
- 2-Octaprenyl-3-methyl-6-methoxy- 1,4-benzoquinol + 2 ATP + 3 H2O + NAD+ → 2-Octaprenyl-3-methyl-5-hydroxy-6-methoxy-1,4-benzoquinol + 2 ADP + 3 H+ + NADH + 2 phosphate in the cytosol. 2-Octaprenyl-3-methyl-6-methoxy-1,4-benzoquinol hydroxylase (anaerobic), no gene assigned.
- 2-Octaprenyl-3-methyl-5-hydroxy-6-methoxy-1,4-benzoquinol + S-Adenosyl-L-methionine → S-Adenosyl-L-homocysteine + H+ + Ubiquinol-8 in the cytosol. 3-Dimethylubiquinonol 3-methyltransferase (EC 2.1.1.64), no gene assigned.
- chorismate ⇌ Isochorismate in the cytosol. isochorismate synthase (EC 5.4.4.2), no gene assigned.
- 2-Oxoglutarate + H+ + Isochorismate ⇌ 2-Succinyl-6-hydroxy-2,4-cyclohexadiene-1-carboxylate + CO2 + Pyruvate in the cytosol. 2 succinyl 6 hydroxy 2 4 cyclohexadiene 1 carboxylate synthase, no gene assigned.
- 2-Succinyl-6-hydroxy-2,4-cyclohexadiene-1-carboxylate → H2O + o-Succinylbenzoate in the cytosol. O-succinylbenzoate-CoA synthase (EC 4.2.1.113), no gene assigned.
- ATP + CoA + o-Succinylbenzoate → AMP + Diphosphate + O-Succinylbenzoyl-CoA in the cytosol. o-succinylbenzoate-CoA ligase (EC 6.2.1.26), encoded by Ligilactobacillus_salivarius_MAG_01__testmultiplegenomes.RAST.CDS.1600.
- H+ + O-Succinylbenzoyl-CoA → 1,4-Dihydroxy-2-naphthoyl-CoA + H2O in the cytosol. 1,4-dihydroxy-2-naphthoyl-CoA synthase, encoded by Ligilactobacillus_salivarius_MAG_01__testmultiplegenomes.RAST.CDS.1601.
- O-Succinylbenzoyl-CoA → CoA + 1,4-Dihydroxy-2-naphthoate in the cytosol. naphthoate synthase (EC 4.1.3.36), encoded by Ligilactobacillus_salivarius_MAG_01__testmultiplegenomes.RAST.CDS.1601.
- 1,4-Dihydroxy-2-naphthoate + H+ + all-trans-Octaprenyl diphosphate → 2-Demethylmenaquinol 8 + CO2 + Diphosphate in the cytosol. 1,4-dihydroxy-2-naphthoate octaprenyltransferase (EC 2.5.1.74), no gene assigned.